Path2Models BMID000000141761: Nicotinate and nicotinamide metabolism
Organism: Sulfuricurvum kujiense (strain ATCC BAA-921 / DSM 16994 / JCM 11577 / YK-1)
16 reactions and 18 genes.
The model assigns no subsystems; reactions are grouped by the KEGG pathway of their KEGG reaction, so a group may be only a fragment of its pathway. Arrows are two-way because the pipeline did not curate directions.

- H(+) + hydrogen peroxide + Iminoaspartate <=> dioxygen + L-aspartate(1-) in the intracellular. L-aspartate:oxygen oxidoreductase (EC 1.4.3.16), encoded by Sulku_0329 or MetaCyc_GHTQ_339_MONOMER. KEGG R00481.
- H(+) + H(+) + Iminoaspartate + NADPH <=> L-aspartate(1-) + NADP(+) in the intracellular. L-aspartate:NADP+ oxidoreductase (deaminating) (EC 1.4.1.21), encoded by Sulku_0329. KEGG R07407.
- H(+) + H(+) + NADH(2-) + Iminoaspartate <=> L-aspartate(1-) + NAD(+) in the intracellular. L-aspartate:NAD+ oxidoreductase (deaminating) (EC 1.4.1.21), encoded by Sulku_0329. KEGG R07410.
- H(+) + diphosphate(3-) + AMP + NAD(+) <=> NH4(+) + ATP + deamido-NAD(2-) in the intracellular. deamido-NAD+:ammonia ligase (AMP-forming) (EC 6.3.1.5, 6.3.5.1), encoded by Sulku_1580 or MetaCyc_GHTQ_1612_MONOMER. KEGG R00189.
- H(+) + nicotinate beta-D-ribonucleotide + ATP <=> diphosphate(3-) + deamido-NAD(2-) in the intracellular. ATP:nicotinamide-nucleotide adenylyltransferase (EC 2.7.7.1, 2.7.7.18), encoded by Sulku_0286 or MetaCyc_GHTQ_296_MONOMER. KEGG R03005.
- H2O + ATP + deamido-NAD(2-) + L-glutamine zwitterion <=> H(+) + diphosphate(3-) + AMP + NAD(+) + L-glutamate in the intracellular. Deamido-NAD+:L-glutamine amido-ligase (AMP-forming) (EC 6.3.1.5, 6.3.5.1), encoded by Sulku_1580 or MetaCyc_GHTQ_1612_MONOMER. KEGG R00257.
- H(+) + ATP + beta-nicotinamide D-ribonucleotide <=> diphosphate(3-) + NAD(+) in the intracellular. ATP:nicotinamide-nucleotide adenylyltransferase (EC 2.7.7.1, 2.7.7.18), encoded by Sulku_0286. KEGG R00137.
- H(+) + NADP(+) + ADP <=> ATP + NAD(+) in the intracellular. ATP:NAD+ 2'-phosphotransferase (EC 2.7.1.23), encoded by Sulku_1436 or MetaCyc_GHTQ_1467_MONOMER. KEGG R00104.
- NADPH + NAD(+) <=> NADH(2-) + NADP(+) in the intracellular. NADPH:NAD+ oxidoreductase (EC 1.6.1.1, 1.6.1.2), encoded by Sulku_1436. KEGG R00112.
- H2O + NADP(+) <=> NAD(+) + phosphate in the intracellular. NADP+ 2'-phosphohydrolase (EC 3.1.3.-), no gene assigned. KEGG R00118.
- H2O + NAD(+) <=> 2 H(+) + AMP + beta-nicotinamide D-ribonucleotide in the intracellular. NAD+ phosphohydrolase (EC 3.6.1.22, 3.6.1.9, 6.5.1.2), no gene assigned. KEGG R00103.
- H2O + beta-nicotinamide D-ribonucleotide <=> beta-nicotinamide D-riboside + phosphate in the intracellular. Nicotinamide ribonucleotide phosphohydrolase (EC 3.1.3.5), encoded by Sulku_0557 or Sulku_1710 or MetaCyc_GHTQ_571_MONOMER or MetaCyc_GHTQ_1743_MONOMER. KEGG R02323.
- 2 H(+) + 5-phosphoribosyl diphosphate + quinolinate(2-) <=> diphosphate(3-) + CO(2) + nicotinate beta-D-ribonucleotide in the intracellular. Nicotinate-nucleotide:pyrophosphate phosphoribosyltransferase (carboxylating) (EC 2.4.2.19), encoded by Sulku_0440 or MetaCyc_GHTQ_454_MONOMER or MetaCyc_GHTQ_1167_MONOMER. KEGG R03348.
- nicotinate beta-D-ribonucleotide + H2O <=> beta-D-ribosylnicotinate + phosphate in the intracellular. Nicotinate D-ribonucleotide phosphohydrolase (EC 3.1.3.5), encoded by Sulku_0557 or Sulku_1710. KEGG R03346.
- H2O + nicotinamide <=> NH4(+) + nicotinate in the intracellular. Nicotinamide amidohydrolase (EC 3.5.1.19), encoded by MetaCyc_GHTQ_170_MONOMER. KEGG R01268.
- Iminoaspartate + glycerone phosphate <=> 2 H2O + quinolinate(2-) + phosphate in the intracellular. glycerone phosphate:iminosuccinate alkyltransferase (cyclizing) (EC 2.5.1.72), encoded by Sulku_0439 or MetaCyc_GHTQ_453_MONOMER. KEGG R04292.